# Cardiolipin Biosynthesis CL(10:0/16:1(9Z)/18:0/18:1(11Z)) (PW005510)

Organism: Saccharomyces cerevisiae S288C
Source: YMDB

## Proteins
Probable 1-acyl-sn-glycerol-3-phosphate acyltransferase (SLC1, YDL052C, P33333); Glycerol-3-phosphate O-acyltransferase 1 (GPT1, YBL011W, P32784); Glycerol-3-phosphate O-acyltransferase 2 (GPT2, YKR067W, P36148); Lysophospholipid acyltransferase (ALE1, YOR175C, Q08548); CDP-diacylglycerol--glycerol-3-phosphate 3-phosphatidyltransferase (PGS1, YCL004W, P25578); Phosphatidate cytidylyltransferase (CDS1, YBR029C, P38221); Cardiolipin synthase (CRD1, YDL142C, Q07560); Lipase 5 (TGL5, YOR081C, Q12043); Lipase 4 (TGL4, YKR089C, P36165); Phosphatidylglycerophosphatase GEP4, mitochondrial (GEP4, YHR100C, P38812); Taz1p (N1NWI7); Cld1p (N1P9W4); Mitochondrial distribution and morphology protein 35 (MDM35, YKL053C-A, O60200); Mitochondrial distribution and morphology protein 10 (MDM10, YAL010C, P18409); Maintenance of mitochondrial morphology protein 1 (MMM1, YLL006W, P41800); Mitochondrial distribution and morphology protein 34 (MDM34, YGL219C, P53083); Phosphatidate cytidylyltransferase, mitochondrial (TAM41, YGR046W, P53230); Protein UPS1, mitochondrial (UPS1, YLR193C, Q05776); Lysophosphatidic acid:oleoyl-CoA acyltransferase 1 (LOA1, YPR139C, Q06508); Mitochondrial distribution and morphology protein 12 (MDM12, YOL009C, Q92328)

## Metabolites
Coenzyme A; Glycerol 3-phosphate; Pyrophosphate; LPA(16:0/0:0); Cytidine triphosphate; Palmityl-CoA; Dihydroxyacetone phosphate; Cytidine monophosphate; NADPH; NADP; hexadec-2-enoyl-CoA; palmitoyl-CoA; hydron; water; phosphate; PA(16:0/16:1(9Z)); CL(10:0/16:1(9Z)/18:0/18:1(11Z)); 1-MLCL(0:0/10:0/16:1(9Z)/18:0); 2-MLCL(10:0/16:1(9Z)/18:0/0:0); CDP-DG(10:0/16:1(9Z)); CDP-DG(18:0/18:1(11Z)); PA(10:0/16:1(9Z)); PGP(16:0/16:0); PG(16:0/16:0); Glycerone phosphate

## Reactions of these enzymes among the pathway's metabolites
1. PA(10:0/16:1(9Z)) + Hydrogen Ion + Cytidine triphosphate => Pyrophosphate + CDP-DG(10:0/16:1(9Z)); enzyme: Phosphatidate cytidylyltransferase (CDS1), Phosphatidate cytidylyltransferase, mitochondrial (TAM41)
2. CDP-DG(10:0/16:1(9Z)) + Glycerol 3-phosphate => PGP(16:0/16:0) + Hydrogen Ion + Cytidine monophosphate; enzyme: CDP-diacylglycerol--glycerol-3-phosphate 3-phosphatidyltransferase (PGS1)
3. PGP(16:0/16:0) + water => phosphate + PG(16:0/16:0); enzyme: Phosphatidylglycerophosphatase GEP4, mitochondrial (GEP4)
4. PG(16:0/16:0) + CDP-DG(18:0/18:1(11Z)) => Cytidine monophosphate + Hydrogen Ion + CL(10:0/16:1(9Z)/18:0/18:1(11Z)); enzyme: Cardiolipin synthase (CRD1)
5. CL(10:0/16:1(9Z)/18:0/18:1(11Z)) => 1-MLCL(0:0/10:0/16:1(9Z)/18:0); enzyme: Cld1p (N1P9W4)
6. 2-MLCL(10:0/16:1(9Z)/18:0/0:0) => CL(10:0/16:1(9Z)/18:0/18:1(11Z)); enzyme: Taz1p (N1NWI7)